carve_LBmedium_Btheta (inestm28/BioinformaticsDissertation2022): Cysteine Metabolism
Organism: an organism or community that the file does not name
12 reactions and 27 genes.
The model file names no subsystems; reactions are grouped by the subsystem or pathway that their identifiers have in BiGG, VMH, KEGG or MetaCyc, so a group may be only a fragment of its pathway.

1. 3-sulfino-alanine transaminase (irreversible), EC 2.6.1.1
   3-Sulfino-L-alanine + 2-Oxoglutarate + H+ ⇌ 3-Sulfinopyruvate + L-Glutamate  (cytosol)

2. Alanyl aminopeptidase (cys-gly), EC 3.4.11.1, 3.4.11.2, 3.4.11.23, 3.4.13.-, 3.4.13.18
   Cys Gly + H2O → L-Cysteine + Glycine  (cytosol)
   Genes: WP_008764285.1 or WP_008766347.1 or WP_008767909.1 or (WP_008761263.1 and WP_011108453.1)

3. Cysteine Desulfhydrase, EC 4.4.1.1, 4.4.1.28, 4.4.1.8
   L-Cysteine + H2O → Hydrogen sulfide + Ammonium + Pyruvate  (cytosol)
   Genes: WP_008764891.1 or WP_011109125.1

4. Cysteine synthase, EC 2.5.1.47, 2.5.1.65
   O-Acetyl-L-serine + Hydrogen sulfide → Acetate + L-Cysteine + H+  (cytosol)
   Genes: WP_008767706.1 or WP_011108620.1

5. Cysteine transaminase, EC 2.6.1.1, 2.6.1.3
   2-Oxoglutarate + L-Cysteine → L-Glutamate + Mercaptopyruvate  (cytosol)
   Genes: WP_011108289.1 or WP_011108801.1

6. ASPA2
   3-Sulfino-L-alanine + 2-Oxoglutarate + H+ → 3-Sulfinopyruvate + L-Glutamate  (cytosol)
   Genes: WP_011108289.1

7. Sulfate adenyltransferase, EC 2.7.7.4
   ATP + GTP + H2O + Sulfate → Adenosine 5'-phosphosulfate + GDP + Phosphate + Diphosphate  (cytosol)
   Genes: WP_008760694.1 or (WP_008760694.1 and WP_011107258.1)

8. Adenylyl-sulfate kinase, EC 2.7.1.25
   Adenosine 5'-phosphosulfate + ATP → ADP + H+ + 3'-Phosphoadenylyl sulfate  (cytosol)
   Genes: WP_011107257.1 or WP_011107258.1 or (WP_008760694.1 and WP_011107258.1)

9. Phosphoadenylyl-sulfate reductase (thioredoxin), EC 1.8.4.8
   3'-Phosphoadenylyl sulfate + Reduced thioredoxin → 2 H+ + Adenosine 3',5'-bisphosphate + Sulfite + Oxidized thioredoxin  (cytosol)
   Genes: WP_008759608.1 or WP_008760534.1 or WP_008761158.1 or WP_008762320.1 or WP_008762996.1 or WP_008766216.1 or WP_011108214.1

10. 3',5'-bisphosphate nucleotidase, EC 3.1.3.7, 3.1.3.97
   H2O + Adenosine 3',5'-bisphosphate → AMP + Phosphate  (cytosol)
   Genes: WP_008764237.1 or WP_032813481.1

11. Sulfite reductase (NADPH2), EC 1.8.1.2
   5 H+ + 3 NADPH + Sulfite → 3 H2O + Hydrogen sulfide + 3 NADP+  (cytosol)
   Genes: WP_062694591.1

12. Serine O-acetyltransferase, EC 2.3.1.30
   Acetyl-CoA + L-Serine ⇌ O-Acetyl-L-serine + CoA  (cytosol)
   Genes: WP_008762864.1 or WP_008765268.1 or WP_162303149.1

Genes: WP_011107257.1, WP_011107258.1, WP_008760694.1, WP_008764285.1, WP_008766347.1, WP_008767909.1, WP_008761263.1, WP_011108453.1, WP_011108289.1, WP_008764237.1, WP_032813481.1, WP_008764891.1, WP_011109125.1, WP_008767706.1, WP_011108620.1, WP_011108801.1, WP_008759608.1, WP_008760534.1, WP_008761158.1, WP_008762320.1, WP_008762996.1, WP_008766216.1, WP_011108214.1, WP_008762864.1, WP_008765268.1, WP_162303149.1, WP_062694591.1